AGORA2 Escherichia coli EC1850: Vitamin A metabolism
Organism: Escherichia coli EC1850
4 reactions and 9 genes.

1. Retinol Dehydrogenase (All-Trans) (RDH1), EC 1.1.1.1, 1.1.1.105
   Nicotinamide adenine dinucleotide + All-trans-Retinol <-> proton + Nicotinamide adenine dinucleotide - reduced + All-trans-Retinal  (cytosol)
   Genes: BB97_RS16955 or BB97_RS25330 or BB97_RS15620 or BB97_RS23000 or BB97_RS03880

2. Retinol Isomerase (11-Cis) (RETI1), EC 5.2.1.7
   All-trans-Retinol <-> 11-cis-retinol  (cytosol)
   Genes: WP_001216325.1

3. Long-Chain-Alcohol O-Fatty-Acyltransferase (HMR_6671), EC 2.3.1.75, 2.3.1.76, 2.3.1.135
   Palmitoyl-CoA (n-C16:0CoA) + 11-cis-retinol <-> 11-Cis-Retinyl-Palmitate + Coenzyme A  (cytosol)
   Genes: WP_000582946.1 or WP_000086716.1 or BB97_RS10475

4. Acyl-CoA:retinol O-acyltransferase (RTNLAT)
   Acyl coenzyme A + All-trans-Retinol <-> Retinyl Ester + Coenzyme A + proton  (cytosol)
   Genes: WP_000086716.1 or WP_000582946.1 or BB97_RS10475

Genes: WP_000582946.1, WP_000086716.1, BB97_RS10475, BB97_RS16955, BB97_RS25330, BB97_RS15620, BB97_RS23000, BB97_RS03880, WP_001216325.1